EMBL GEMs Porphyromonas gingivicanis JCM 15907, a genome-scale metabolic model of Porphyromonas gingivicanis JCM 15907: subsystems with one or two reactions
The model file names no subsystems; reactions are grouped by the subsystem or pathway that their identifiers have in BiGG, VMH, KEGG or MetaCyc, so a group may be only a fragment of its pathway.

Ubiquinone and other terpenoid-quinone biosynthesis
1. 2 succinyl 6 hydroxy 2 4 cyclohexadiene 1 carboxylate synthase, EC 2.2.1.9, 2.5.1.64, 4.1.1.71
   2-Oxoglutarate + H+ + Isochorismate -> 2-Succinyl-6-hydroxy-2,4-cyclohexadiene-1-carboxylate + CO2 + Pyruvate  (cytosol)

Propanoate metabolism
1. Acetyl-CoA synthase (propionate), EC 6.2.1.17
   ATP + CoA + Propionate (n-C3:0) -> AMP + Propanoyl-CoA + Diphosphate  (cytosol)

Nucleotide Metabolism
1. Adenylate kinase (Inorganic triphosphate), EC 2.7.4.3
   AMP + Inorganic triphosphate <-> ADP + Diphosphate  (cytosol)
   Genes: WP_025842901.1
2. 5-Methylcytosine aminohydrolase, EC 3.5.4.1
   H+ + H2O + 5-Methylcytosine <-> Ammonium + Thymine  (cytosol)
   Genes: WP_025843107.1

Nucleotides
1. Adenylate kinase (d form)
   DAMP + DATP <-> 2 DADP  (cytosol)
   Genes: WP_025842901.1

Coenzymes and prosthetic groups
1. 4 amino 5 hydroxymethyl 2 methylpyrimidine synthetase
   5-amino-1-(5-phospho-D-ribosyl)imidazole + H2O -> 4-Amino-5-hydroxymethyl-2-methylpyrimidine + Glycolaldehyde + 0.5 O2 + Phosphate  (cytosol)
   Genes: WP_025842970.1

IMP Biosynthesis
1. Phosphoribosylaminoimidazole carboxylase, EC 4.1.1.21
   5-amino-1-(5-phospho-D-ribosyl)imidazole + CO2 <-> 5-amino-1-(5-phospho-D-ribosyl)imidazole-4-carboxylate + H+  (cytosol)

Stickland Reaction
1. D-alanine transaminase, EC 2.6.1.21
   2-Oxoglutarate + D-Alanine <-> D-Glutamate + Pyruvate  (cytosol)

Methionine Salvage
1. Enolase-phosphatase E1, EC 3.1.3.77
   H2O + 2,3-diketo-5-methylthio-1-phosphopentane -> Phosphate + 1,2-Dihydroxy-5-(methylthio)pent-1-en-3-one  (cytosol)
2. 1;2-dihydroxy-3-keto-5-methylthiopentene dioxygenase, EC 1.13.11.54
   O2 + 1,2-Dihydroxy-5-(methylthio)pent-1-en-3-one -> Formate + 2 H+ + 2-keto-4-methylthiobutyrate  (cytosol)

Glycine, serine and threonine metabolism
1. Betaine-aldehyde dehydrogenase, EC 1.2.1.8
   Betaine aldehyde + H2O + NAD+ -> Glycine betaine + 2 H+ + NADH  (cytosol)
2. Glycine-cleavage complex, EC 1.4.4.2
   Glycine + H+ + Lipoylprotein -> CO2 + S Aminomethyldihydrolipoylprotein  (cytosol)

Aromatic Compound degradation
1. Benzoylsuccinyl-CoA thiolase
   CoA + 4 H+ + O-Succinylbenzoyl-CoA <-> Succinyl-CoA + Benzoyl-CoA  (cytosol)
2. Succinyl:benzoate CoA transferase
   4 H+ + Succinyl-CoA + Benzoate <-> Succinate + Benzoyl-CoA  (cytosol)

Glycerolipid Synthesis
1. CDAPPA HP, EC 3.6.1.26
   H2O + CDP-Diacylglycerol Hp specific -> CMP + 2 H+ + Phosphatidic acid Hp specific  (cytosol)
2. DASYN HP, EC 2.7.7.41
   CTP + H+ + Phosphatidic acid Hp specific <-> Diphosphate + CDP-Diacylglycerol Hp specific  (cytosol)
   Genes: WP_081773811.1

Other Amino Acid Metabolism
1. Choline dehydrogenase, EC 1.1.1.1
   Choline + NAD+ -> Betaine aldehyde + H+ + NADH  (cytosol)
   Genes: WP_025842634.1

Amino Acid Metabolism
1. Carboxyspermidine dehydrogenase, EC 1.5.1.43
   L-Aspartate 4-semialdehyde + H+ + NADPH + Putrescine -> H2O + NADP+ + Carboxyspermidine  (cytosol)
   Genes: WP_025842352.1
2. Carboxynorspermidine decarboxylase, EC 4.1.1.96
   H+ + Carboxyspermidine -> CO2 + Spermidine  (cytosol)

Pyrimidine metabolism
1. DCMP deaminase, EC 3.5.4.12
   DCMP + H+ + H2O <-> DUMP + Ammonium  (cytosol)
   Genes: WP_025842458.1
2. Uridine kinase (ITP:Uridine), EC 2.7.1.48
   ITP + Uridine -> H+ + IDP + UMP  (cytosol)
   Genes: WP_025842321.1

Fatty Acid Metabolism
1. Palmitoyl CoA desaturase  n C160CoA   n C161CoA, EC 1.14.19.1
   H+ + NADPH + O2 + Palmitoyl-CoA (n-C16:0CoA) -> 2 H2O + Hexadecenoyl-CoA (n-C16:1CoA) + NADP+  (cytosol)
2. FAO10
   ATP + 9 CoA + 7 FAD + 8 H2O + 8 NAD+ + Octadecenoate (n-C18:1) -> 9 Acetyl-CoA + AMP + 7 FADH2 + 8 H+ + 8 NADH + Diphosphate  (cytosol)

Riboflavin metabolism
1. GTP cyclohydrolase II
   GTP + 3 H2O -> Formate + 2 H+ + Diphosphate + 2 5 Diamino 6 hydroxy 4 5 phosphoribosylamino pyrimidine  (cytosol)
2. Diaminohydroxyphosphoribosylaminopyrimidine deaminase
   H+ + H2O + 2 5 Diamino 6 hydroxy 4 5 phosphoribosylamino pyrimidine -> 5-Amino-6-(5'-phosphoribosylamino)uracil + Ammonium  (cytosol)

Tetrahydrobiopterin
1. 6,7-dihydropteridine reductase, EC 1.5.1.34
   H+ + NADH + 6,7-Dihydrobiopterin -> NAD+ + Tetrahydrobiopterin  (cytosol)
   Genes: WP_025842344.1

Polyprenyl Metabolism
1. Decaprenyl synthase, EC 2.5.1.91
   Farnesyl diphosphate + 7 Isopentenyl diphosphate -> 7 Diphosphate + All trans Decaprenyl diphosphate  (cytosol)
   Genes: WP_025842840.1
2. Undecaprenyl-diphosphate synthase
   Isopentenyl diphosphate + All trans Decaprenyl diphosphate -> Diphosphate + Undecaprenyl diphosphate  (cytosol)
   Genes: WP_025842840.1

Pyrimidine catabolism
1. Dihydrouracil dehydrogenase (NADP), EC 1.3.1.2
   5,6-dihydrouracil + NADP+ <-> H+ + NADPH + Uracil  (cytosol)
   Genes: WP_025843104.1

Fatty acid synthesis
1. Fatty acid biosynthesis (n-C14:1)
   Dodecanoyl-ACP (n-C12:0ACP) + 2 H+ + Malonyl-[acyl-carrier protein] + NADPH -> Acyl carrier protein + CO2 + H2O + NADP+ + Cis-tetradec-7-enoyl-[acyl-carrier protein] (n-C14:1)  (cytosol)

Phosphate and sulfur
1. FmnRD dependent monooxygenase  methanesulfonate
   Methanesulfonate + O2 + Flavin mononucleotide reduced -> Formaldehyde + FMN + H+ + H2O + Sulfite  (cytosol)

Membrane bioenergetics
1. FMN reductase  NADPH dependent
   FMN + H+ + NADPH -> NADP+ + Flavin mononucleotide reduced  (cytosol)

One carbon pool by folate
1. Glycine cleavage complex, EC 2.1.2.10
   5,6,7,8-Tetrahydrofolate + S Aminomethyldihydrolipoylprotein -> 5,10-Methylenetetrahydrofolate + Ammonium + Dihydrolipolprotein  (cytosol)
   Genes: WP_025842629.1

Glyoxylate Metabolism
1. Glycerate kinase, EC 2.7.1.31
   ATP + (R)-Glycerate -> 3-Phospho-D-glycerate + ADP + H+  (cytosol)

Butanoate metabolism
1. HCO3 equilibration reaction, EC 4.2.1.1
   CO2 + H2O <-> H+ + Bicarbonate  (cytosol)
   Genes: none (spontaneous)

Methylglyoxal Metabolism
1. Methylglyoxal synthase, EC 4.2.3.3
   Dihydroxyacetone phosphate -> Methylglyoxal + Phosphate  (cytosol)
   Genes: WP_051522348.1 (can also be spontaneous)
2. L-Lactaldehyde:NADP+ 1-oxidoreductase, EC 1.2.1.49
   H+ + Methylglyoxal + NADPH -> L-Lactaldehyde + NADP+  (cytosol)

Terpenoid backbone biosynthesis
1. 2C-methyl-D-erythritol 2,4 cyclodiphosphate dehydratase
   2-C-methyl-D-erythritol 2,4-cyclodiphosphate + NADPH -> 1-hydroxy-2-methyl-2-(E)-butenyl 4-diphosphate + H2O + NADP+  (cytosol)
   Genes: WP_081773788.1

Nicotinate and nicotinamide metabolism
1. NAPRTase, EC 2.4.2.11
   H+ + Nicotinate + 5-Phospho-alpha-D-ribose 1-diphosphate -> Nicotinate D-ribonucleotide + Diphosphate  (cytosol)
   Genes: WP_025842515.1

Biomass and maintenance functions
1. Nucleoside-triphosphatase (ATP), EC 3.6.4.9
   ATP + H2O -> ADP + H+ + Phosphate  (cytosol)
   Genes: WP_025843578.1
2. ATP maintenance requirement, EC 3.6.1.15, 3.6.1.3, 3.6.1.5
   ATP + H2O -> ADP + H+ + Phosphate  (cytosol)
   Genes: none (spontaneous)

Folate biosynthesis
1. PABB, EC 2.6.1.85
   Chorismate + Ammonium -> 4-amino-4-deoxychorismate + H2O  (cytosol)
   Genes: WP_036885397.1

TCA cycle
1. Pyruvate carboxylase, EC 6.4.1.1
   ATP + Bicarbonate + Pyruvate -> ADP + H+ + Oxaloacetate + Phosphate  (cytosol)
   Genes: WP_025842759.1
2. Pyruvate dehydrogenase (dihydrolipoamide dehydrogenase) reversible, EC 1.8.1.4
   NAD+ + Dihydrolipoamide -> H+ + NADH + Lipoamide  (cytosol)
   Genes: WP_025843291.1

Gluconeogenesis
1. Pyruvate dehydrogenase (lipoamide), EC 1.2.4.1
   H+ + Pyruvate + Lipoamide -> CO2 + S-Acetyldihydrolipoamide  (cytosol)
2. Pyruvate dehydrogenase (dihydrolipoamide) reversible, EC 2.3.1.12
   CoA + S-Acetyldihydrolipoamide <-> Acetyl-CoA + Dihydrolipoamide  (cytosol)

Homogentisate Pathway
1. L-Phenylalanine,tetrahydrobiopterin:oxygen oxidoreductase (4-hydroxylating) Phenylalanine, tyrosine and tryptophan biosynthesis EC:1.14.16.1
   O2 + L-Phenylalanine + Tetrahydrobiopterin -> H2O + L-Tyrosine + 6,7-Dihydrobiopterin  (cytosol)

Anaplerotic Reactions
1. Inorganic triphosphatase, EC 3.6.1.25
   H2O + Inorganic triphosphate -> H+ + Phosphate + Diphosphate  (cytosol)
2. Phosphoenolpyruvate carboxykinase, EC 4.1.1.49
   ATP + Oxaloacetate -> ADP + CO2 + Phosphoenolpyruvate  (cytosol)
   Genes: WP_025843147.1

Central Metabolism
1. Pyruvate,phosphate dikinase., EC 2.7.9.1
   ATP + Phosphate + Pyruvate -> AMP + H+ + Phosphoenolpyruvate + Diphosphate  (cytosol)
   Genes: WP_025842218.1

Nucleotides and nucleic acids
1. Phosphoribosylformylglycinamidine synthase, EC 6.3.5.3
   ATP + N2-Formyl-N1-(5-phospho-D-ribosyl)glycinamide + L-Glutamine + H2O -> ADP + 2-(Formamido)-N1-(5-phospho-D-ribosyl)acetamidine + L-Glutamate + 2 H+ + Phosphate  (cytosol)

Vitamin B6 metabolism
1. Pyridoxine oxidase, EC 1.4.3.5
   O2 + Pyridoxine -> Hydrogen peroxide + Pyridoxal  (cytosol)
   Genes: WP_025843390.1

Pyridoxine Metabolism
1. Pyridoxal oxidase, EC 1.4.3.5
   2 Hydrogen peroxide + Pyridoxamine -> 2 H2O + Ammonium + 0.5 O2 + Pyridoxal  (cytosol)
   Genes: WP_025843390.1

Pentose and glucuronate interconversions
1. RBK Dr, EC 2.7.1.16, 2.7.1.47
   ATP + D-Ribulose -> ADP + H+ + D-Ribulose 5-phosphate  (cytosol)

Alanine, aspartate and glutamate metabolism
1. Serine-pyruvate aminotransferase, EC 2.6.1.51
   Pyruvate + L-Serine <-> L-Alanine + Hydroxypyruvate  (cytosol)

Lipopolysaccharide biosynthesis
1. DTDP-4-dehydrorhamnose reductase, EC 1.1.1.133
   DTDP-L-rhamnose + NADP+ <-> DTDP-4-dehydro-6-deoxy-L-mannose + H+ + NADPH  (cytosol)
   Genes: WP_025842920.1

Cofactor and Prosthetic Group Metabolism
1. Hydrogen peroxide reductase (thioredoxin), EC 1.11.1.16
   Hydrogen peroxide + Reduced thioredoxin -> 2 H2O + Oxidized thioredoxin  (cytosol)
   Genes: (WP_025842339.1 and WP_025842438.1) or (WP_025842438.1 and WP_025842949.1)

Thiamine metabolism
1. Thiaminase, EC 3.5.99.2
   H2O + Thiamin -> 4-Amino-5-hydroxymethyl-2-methylpyrimidine + 4-Methyl-5-(2-hydroxyethyl)-thiazole + H+  (cytosol)